Pyrimidine catabolism in Papillibacter cinnamivorans DSM 12816
Subsystem of EMBL GEMs Papillibacter cinnamivorans DSM 12816, a genome-scale metabolic model of Papillibacter cinnamivorans DSM 12816. It holds 3 reactions and 2 genes.
The model file names no subsystems; reactions are grouped by the subsystem or pathway that their identifiers have in BiGG, VMH, KEGG or MetaCyc, so a group may be only a fragment of its pathway.

reaction | equation | compartment | EC | gene rule | PMID
Dihydropyrimidinase (5,6-dihydrouracil) | 5,6-dihydrouracil + H2O -> H+ + N-Carbamoyl-beta-alanine | cytosol | 3.5.2.2 | - | -
B-ureidopropionase | 2 H+ + H2O + N-Carbamoyl-beta-alanine -> Beta-Alanine + CO2 + Ammonium | cytosol | 3.5.1.6 | WP_084234632.1 | -
Dihydrouracil dehydrogenase (NADP) | 5,6-dihydrouracil + NADP+ <-> H+ + NADPH + Uracil | cytosol | 1.3.1.2 | WP_084234633.1 | -